Glycolysis / Gluconeogenesis in Salmonella pullorum (strain RKS5078 / SGSC2294)
Subsystem of Path2Models BMID000000140979, a genome-scale metabolic model of Salmonella pullorum (strain RKS5078 / SGSC2294). It holds 47 reactions and 81 genes.
The model assigns no subsystems; reactions are grouped by the KEGG pathway of their KEGG reaction, so a group may be only a fragment of its pathway. Arrows are two-way because the pipeline did not curate directions.

1. D-fructose-1,6-bisphosphate D-glyceraldehyde-3-phosphate-lyase (glycerone-phosphate-forming), EC 4.1.2.13
   D-fructofuranose 1,6-bisphosphate(4-) ⇌ D-glyceraldehyde 3-phosphate + glycerone phosphate  (intracellular)
   Genes: SPUL_3070 or MetaCyc_GH9O_692_MONOMER or MetaCyc_GH9O_880_MONOMER or MetaCyc_GH9O_3619_MONOMER or MetaCyc_GH9O_3816_MONOMER or MetaCyc_GH9O_4688_MONOMER or MetaCyc_GH9O_4971_MONOMER or MetaCyc_GH9O_5042_MONOMER

2. D-glyceraldehyde-3-phosphate:NAD+ oxidoreductase (phosphorylating), EC 1.2.1.12, 1.2.1.13, 1.2.1.59
   H(+) + NADH(2-) + 3-phosphonato-D-glyceroyl phosphate(4-) ⇌ D-glyceraldehyde 3-phosphate + NAD(+) + phosphate  (intracellular)
   Genes: SPUL_1094 or MetaCyc_GH9O_3818_MONOMER

3. D-glyceraldehyde-3-phosphate aldose-ketose-isomerase, EC 5.3.1.1
   glycerone phosphate ⇌ D-glyceraldehyde 3-phosphate  (intracellular)
   Genes: SPUL_3582 or MetaCyc_GH9O_5045_MONOMER

4. D-glyceraldehyde-3-phosphate:NADP+ oxidoreductase (phosphorylating), EC 1.2.1.13, 1.2.1.59
   H(+) + 3-phosphonato-D-glyceroyl phosphate(4-) + NADPH ⇌ NADP(+) + D-glyceraldehyde 3-phosphate + phosphate  (intracellular)
   Genes: SPUL_1094

5. Ethanol:NADP+ oxidoreductase, EC 1.1.1.1, 1.1.1.184, 1.1.1.191, 1.1.1.2, 1.1.1.21, 1.1.1.215, 1.1.1.263, 1.1.1.265, 1.1.1.283, 1.1.1.71, 1.1.1.72, 1.1.1.79, 1.1.1.91
   H(+) + NADPH + acetaldehyde ⇌ ethanol + NADP(+)  (intracellular)
   Genes: SPUL_0419 or SPUL_1375 or SPUL_1442 or SPUL_1563

6. ethanol:NAD+ oxidoreductase, EC 1.1.1.1, 1.1.1.6, 1.1.1.71, 1.1.1.78
   H(+) + NADH(2-) + acetaldehyde ⇌ ethanol + NAD(+)  (intracellular)
   Genes: SPUL_1375 or SPUL_1442 or SPUL_1563 or SPUL_0419 or MetaCyc_GH9O_1491_MONOMER or MetaCyc_GH9O_1728_MONOMER or MetaCyc_GH9O_2684_MONOMER

7. ethanol:cytochrome c oxidoreductase, EC 1.1.2.8
   2 H(+) + 2 ferrocytochrome c + acetaldehyde ⇌ 2 ferricytochrome c + ethanol  (intracellular)
   Genes: SPUL_0419 or SPUL_1375 or SPUL_1442 or SPUL_1563

8. ethanol:cytochrome c oxidoreductase, EC 1.1.2.7
   2 H(+) + 2 a reduced cytochrome cL + acetaldehyde ⇌ ethanol + 2 Cytochrome cL  (intracellular)
   Genes: SPUL_0419 or SPUL_1375 or SPUL_1442 or SPUL_1563

9. enzyme N6-(dihydrolipoyl)lysine:NAD+ oxidoreductase, EC 1.8.1.4
   H(+) + NADH(2-) + Enzyme N6-(lipoyl)lysine ⇌ dihydrolipoylprotein + NAD(+)  (intracellular)
   Genes: SPUL_0166 or SPUL_2238 or SPUL_2239 or SPUL_0164 or SPUL_0165

10. acetyl-CoA:enzyme N6-(dihydrolipoyl)lysine S-acetyltransferase, EC 2.3.1.12
   dihydrolipoylprotein + acetyl-CoA(4-) ⇌ CoA + [Dihydrolipoyllysine-residue acetyltransferase] S-acetyldihydrolipoyllysine  (intracellular)
   Genes: SPUL_0165 or SPUL_0164 or SPUL_0166

11. R03270, EC 1.2.4.1
   H(+) + [Dihydrolipoyllysine-residue acetyltransferase] S-acetyldihydrolipoyllysine + Thiamine diphosphate ⇌ 2-Hydroxyethyl-ThPP + Enzyme N6-(lipoyl)lysine  (intracellular)
   Genes: SPUL_0164 or SPUL_0165 or SPUL_0166

12. pyruvate:thiamin diphosphate acetaldehydetransferase (decarboxylating), EC 1.2.4.1, 2.2.1.6, 4.1.1.1
   H(+) + H(+) + pyruvate + Thiamine diphosphate ⇌ CO(2) + 2-Hydroxyethyl-ThPP  (intracellular)
   Genes: SPUL_0164 or SPUL_0124 or SPUL_3522 or SPUL_3771 or SPUL_3772 or SPUL_0165 or SPUL_0166 or MetaCyc_GH9O_188_MONOMER or MetaCyc_GH9O_2586_MONOMER

13. ATP:oxaloacetate carboxy-lyase (transphosphorylating;phosphoenolpyruvate-forming), EC 4.1.1.49
   CO(2) + ADP + phosphoenolpyruvate ⇌ ATP + oxaloacetate  (intracellular)
   Genes: SPUL_4080 or SPUL_3538 or MetaCyc_GH9O_4345_MONOMER or MetaCyc_GH9O_5094_MONOMER

14. GTP:oxaloacetate carboxy-lyase (adding GTP;phosphoenolpyruvate-forming), EC 4.1.1.32
   H(+) + oxaloacetate + GTP ⇌ CO(2) + GDP(2-) + phosphoenolpyruvate  (intracellular)
   Genes: SPUL_3538 or SPUL_4080 or MetaCyc_GH9O_4345_MONOMER or MetaCyc_GH9O_5094_MONOMER

15. pyruvate:ferredoxin 2-oxidoreductase (CoA-acetylating), EC 1.2.7.-, 1.2.7.1
   H(+) + CO(2) + reduced ferredoxin + acetyl-CoA(4-) ⇌ CoA + oxidized ferredoxin + pyruvate  (intracellular)
   Genes: SPUL_0164 or SPUL_0165 or SPUL_0166 or SPUL_2035 or SPUL_2128 or SPUL_3254 or SPUL_3543 or SPUL_1467

16. ATP:pyruvate 2-O-phosphotransferase, EC 2.7.1.40
   pyruvate + ATP ⇌ H(+) + ADP + phosphoenolpyruvate  (intracellular)
   Genes: SPUL_1195 or SPUL_1772 or SPUL_0352 or MetaCyc_GH9O_1276_MONOMER or MetaCyc_GH9O_1948_MONOMER

17. 2-phospho-D-glycerate hydro-lyase (phosphoenolpyruvate-forming), EC 4.2.1.11
   H2O + phosphoenolpyruvate ⇌ 2-phospho-D-glycerate  (intracellular)
   Genes: SPUL_2954 or MetaCyc_GH9O_3656_MONOMER

18. 2-Phospho-D-glycerate 2,3-phosphomutase, EC 5.4.2.1, 5.4.2.4
   3-phospho-D-glycerate ⇌ 2-phospho-D-glycerate  (intracellular)
   Genes: SPUL_2204 or SPUL_3860 or SPUL_4573 or MetaCyc_GH9O_2747_MONOMER or MetaCyc_GH9O_4590_MONOMER or MetaCyc_GH9O_5752_MONOMER

19. ITP:oxaloacetate carboxy-lyase (adding ITP; phosphoenolpyruvate-forming), EC 4.1.1.32, 4.1.1.49
   H(+) + CO(2) + phosphoenolpyruvate + IDP ⇌ ITP(3-) + oxaloacetate  (intracellular)
   Genes: SPUL_3538 or SPUL_4080

20. (S)-Lactate:NAD+ oxidoreductase, EC 1.1.1.27
   H(+) + NADH(2-) + pyruvate ⇌ (S)-lactate + NAD(+)  (intracellular)
   Genes: SPUL_3870 or MetaCyc_GH9O_4579_MONOMER

21. Acetaldehyde:NAD+ oxidoreductase, EC 1.17.1.4, 1.2.1.18, 1.2.1.19, 1.2.1.21, 1.2.1.22, 1.2.1.24, 1.2.1.28, 1.2.1.3, 1.2.1.31, 1.2.1.32, 1.2.1.36, 1.2.1.39, 1.2.1.41, 1.2.1.46, 1.2.1.47, 1.2.1.48, 1.2.1.5, 1.2.1.69, 1.2.1.8, 1.5.1.12
   H2O + acetaldehyde + NAD(+) ⇌ 2 H(+) + NADH(2-) + acetate  (intracellular)

22. Acetate:CoA ligase (AMP-forming), EC 6.2.1.1
   diphosphate(3-) + AMP + acetyl-CoA(4-) ⇌ CoA + acetate + ATP  (intracellular)
   Genes: SPUL_4267 or MetaCyc_GH9O_5259_MONOMER

23. Acetate:CoA ligase (ADP-forming), EC 6.2.1.13
   CoA + acetate + ATP ⇌ acetyl-CoA(4-) + ADP + phosphate  (intracellular)
   Genes: SPUL_4267 or MetaCyc_GH9O_5259_MONOMER

24. ATP:D-fructose-6-phosphate 1-phosphotransferase, EC 2.7.1.11
   H(+) + D-fructofuranose 1,6-bisphosphate(4-) + ADP ⇌ ATP + beta-D-fructofuranose 6-phosphate(2-)  (intracellular)
   Genes: SPUL_1143 or SPUL_3602 or SPUL_3578 or SPUL_4407 or MetaCyc_GH9O_2011_MONOMER or MetaCyc_GH9O_5024_MONOMER

25. D-Fructose-1,6-bisphosphate 1-phosphohydrolase, EC 3.1.3.11
   H2O + D-fructofuranose 1,6-bisphosphate(4-) ⇌ beta-D-fructofuranose 6-phosphate(2-) + phosphate  (intracellular)
   Genes: SPUL_3578 or SPUL_4407 or SPUL_1143 or SPUL_3602 or MetaCyc_GH9O_5050_MONOMER or MetaCyc_GH9O_5545_MONOMER

26. alpha-D-Glucose 6-phosphate ketol-isomerase, EC 5.3.1.9
   beta-D-fructofuranose 6-phosphate(2-) ⇌ alpha-D-glucose 6-phosphate(2-)  (intracellular)
   Genes: SPUL_4210 or MetaCyc_GH9O_5189_MONOMER

27. Protein-N(pai)-phosphohistidine:sugar N(pai)-phosphotransferase, EC 2.7.1.69
   2 H(+) + alpha-D-glucose 6-phosphate(2-) + Protein histidine ⇌ D-glucopyranose + Protein N(pi)-phospho-L-histidine  (intracellular)
   Genes: SPUL_0448 or SPUL_1004

28. Protein-N(pai)-phosphohistidine:sugar N(pai)-phosphotransferase, EC 2.7.1.69
   2 H(+) + arbutin 6-phosphate + Protein histidine ⇌ hydroquinone O-beta-D-glucopyranoside + Protein N(pi)-phospho-L-histidine  (intracellular)
   Genes: SPUL_0448

29. Protein-N(pai)-phosphohistidine:sugar N(pai)-phosphotransferase, EC 2.7.1.69
   2 H(+) + salicin-6-phosphate + Protein histidine ⇌ salicin + Protein N(pi)-phospho-L-histidine  (intracellular)
   Genes: SPUL_0448

30. alpha-D-Glucose 1-phosphate 1,6-phosphomutase, EC 5.4.2.10, 5.4.2.2, 5.4.2.5, 5.4.2.6, 5.4.2.8
   alpha-D-glucose 6-phosphate(2-) ⇌ alpha-D-glucose 1-phosphate(2-)  (intracellular)
   Genes: SPUL_2265 or MetaCyc_GH9O_2836_MONOMER

31. alpha-D-glucose-1-phosphate phosphohydrolase, EC 3.1.3.10
   H2O + alpha-D-glucose 1-phosphate(2-) ⇌ phosphate + alpha-D-glucose  (intracellular)
   Genes: SPUL_1940

32. D-glucose 1-epimerase, EC 5.1.3.3
   beta-D-glucose ⇌ alpha-D-glucose  (intracellular)
   Genes: SPUL_2203 or MetaCyc_GH9O_2745_MONOMER

33. ATP:alpha-D-glucose 6-phosphotransferase, EC 2.7.1.1, 2.7.1.2
   H(+) + alpha-D-glucose 6-phosphate(2-) + ADP ⇌ ATP + alpha-D-glucose  (intracellular)
   Genes: SPUL_0475

34. alpha-D-Glucose 6-phosphate phosphohydrolase, EC 3.1.3.9
   H2O + alpha-D-glucose 6-phosphate(2-) ⇌ phosphate + alpha-D-glucose  (intracellular)
   Genes: SPUL_0475

35. Polyphosphate:D-glucose 6-phosphotransferase, EC 2.7.1.63
   an oligophosphate + alpha-D-glucose ⇌ an oligophosphate + alpha-D-glucose 6-phosphate(2-)  (intracellular)
   Genes: SPUL_0475

36. Polyphosphate:D-glucose 6-phosphotransferase, EC 2.7.1.63
   beta-D-glucose + an oligophosphate ⇌ an oligophosphate + beta-D-glucose 6-phosphate(2-)  (intracellular)
   Genes: SPUL_0475

37. D-glucose-6-phosphate aldose-ketose-isomerase, EC 5.3.1.9
   beta-D-fructofuranose 6-phosphate(2-) ⇌ beta-D-glucose 6-phosphate(2-)  (intracellular)
   Genes: SPUL_4210 or MetaCyc_GH9O_5189_MONOMER

38. ATP:beta-D-glucose 6-phosphotransferase, EC 2.7.1.1, 2.7.1.2
   H(+) + beta-D-glucose 6-phosphate(2-) + ADP ⇌ beta-D-glucose + ATP  (intracellular)
   Genes: SPUL_0475 or MetaCyc_GH9O_555_MONOMER

39. ADP:D-glucose 6-phosphotransferase, EC 2.7.1.147
   H(+) + AMP + beta-D-glucose 6-phosphate(2-) ⇌ beta-D-glucose + ADP  (intracellular)
   Genes: SPUL_0475

40. alpha-D-Glucose 6-phosphate ketol-isomerase, EC 5.1.3.15, 5.3.1.9
   alpha-D-glucose 6-phosphate(2-) ⇌ beta-D-glucose 6-phosphate(2-)  (intracellular)
   Genes: SPUL_4210 or SPUL_1093

41. Arbutin 6-phosphate glucohydrolase, EC 3.2.1.86
   H2O + arbutin 6-phosphate ⇌ hydroquinone + beta-D-glucose 6-phosphate(2-)  (intracellular)
   Genes: SPUL_1133 or SPUL_3051 or SPUL_3785

42. Salicin 6-phosphate glucohydrolase, EC 3.2.1.86
   H2O + salicin-6-phosphate ⇌ salicyl alcohol + beta-D-glucose 6-phosphate(2-)  (intracellular)
   Genes: SPUL_1133 or SPUL_3051 or SPUL_3785

43. ADP:D-glucose 6-phosphotransferase, EC 2.7.1.147
   H(+) + AMP + alpha-D-glucose 6-phosphate(2-) ⇌ ADP + alpha-D-glucose  (intracellular)
   Genes: SPUL_0475

44. D-Glucose-1-phosphate:D-glucose-1-phosphate 6-phosphotransferase, EC 2.7.1.41
   alpha-D-glucose 1,6-bisphosphate(4-) + alpha-D-glucose ⇌ 2 alpha-D-glucose 1-phosphate(2-)  (intracellular)
   Genes: SPUL_1940

45. ADP:D-fructose-6-phosphate 1-phosphotransferase, EC 2.7.1.146
   H(+) + AMP + D-fructofuranose 1,6-bisphosphate(4-) ⇌ ADP + beta-D-fructofuranose 6-phosphate(2-)  (intracellular)
   Genes: SPUL_1143 or SPUL_3578 or SPUL_3602 or SPUL_4407

46. 3-phospho-D-glycerate 1,2-phosphomutase, EC 5.4.2.1, 5.4.2.4
   H(+) + 2,3-bisphosphonato-D-glycerate(5-) ⇌ 3-phosphonato-D-glyceroyl phosphate(4-)  (intracellular)
   Genes: MetaCyc_GH9O_2747_MONOMER or MetaCyc_GH9O_4590_MONOMER

47. ATP:3-phospho-D-glycerate 1-phosphotransferase, EC 2.7.2.3
   3-phosphonato-D-glyceroyl phosphate(4-) + ADP ⇌ 3-phospho-D-glycerate + ATP  (intracellular)
   Genes: SPUL_3071 or MetaCyc_GH9O_3817_MONOMER

Genes: SPUL_3070, MetaCyc_GH9O_692_MONOMER, MetaCyc_GH9O_880_MONOMER, MetaCyc_GH9O_3619_MONOMER, MetaCyc_GH9O_3816_MONOMER, MetaCyc_GH9O_4688_MONOMER, MetaCyc_GH9O_4971_MONOMER, MetaCyc_GH9O_5042_MONOMER, SPUL_1375, SPUL_1442, SPUL_1563, SPUL_0419, MetaCyc_GH9O_1491_MONOMER, MetaCyc_GH9O_1728_MONOMER, MetaCyc_GH9O_2684_MONOMER, SPUL_0164, SPUL_0124, SPUL_3522, SPUL_3771, SPUL_3772, SPUL_0165, SPUL_0166, MetaCyc_GH9O_188_MONOMER, MetaCyc_GH9O_2586_MONOMER, SPUL_1195, SPUL_1772, SPUL_0352, MetaCyc_GH9O_1276_MONOMER, MetaCyc_GH9O_1948_MONOMER, SPUL_2954, MetaCyc_GH9O_3656_MONOMER, SPUL_2204, SPUL_3860, SPUL_4573, MetaCyc_GH9O_2747_MONOMER, MetaCyc_GH9O_4590_MONOMER, MetaCyc_GH9O_5752_MONOMER, SPUL_1094, MetaCyc_GH9O_3818_MONOMER, SPUL_3582, MetaCyc_GH9O_5045_MONOMER, SPUL_1143, SPUL_3602, SPUL_3578, SPUL_4407, MetaCyc_GH9O_2011_MONOMER, MetaCyc_GH9O_5024_MONOMER, MetaCyc_GH9O_5050_MONOMER, MetaCyc_GH9O_5545_MONOMER, SPUL_0448, SPUL_1004, SPUL_4210, MetaCyc_GH9O_5189_MONOMER, SPUL_2265, MetaCyc_GH9O_2836_MONOMER, SPUL_0475, MetaCyc_GH9O_555_MONOMER, SPUL_1093, SPUL_2203, MetaCyc_GH9O_2745_MONOMER, SPUL_1940, SPUL_2238, SPUL_2239, SPUL_3071, MetaCyc_GH9O_3817_MONOMER, SPUL_1133, SPUL_3051, SPUL_3785, SPUL_4080, SPUL_3538, MetaCyc_GH9O_4345_MONOMER, MetaCyc_GH9O_5094_MONOMER, SPUL_4267, MetaCyc_GH9O_5259_MONOMER, SPUL_3870, MetaCyc_GH9O_4579_MONOMER, SPUL_2035, SPUL_2128, SPUL_3254, SPUL_3543, SPUL_1467